Organism: Caenorhabditis elegans
Category: Metabolite Pathway / Metabolic

Description:
A triglyceride (TG, triacylglycerol, TAG, or triacylglyceride) is an ester derived from glycerol and three fatty acids. Triglycerides are the main constituents of body fat in humans and other animals, as well as vegetable fat (Wikipedia). De novo biosynthesis of triglycerides is also known as the phosphatidic acid pathway. All membrane-localized enzymes are coloured dark green in the image. First, dihydroxyacetone phosphate (or glycerone phosphate) from glycolysis is used by the cytoplasmic enzyme glycerol-3-phosphate dehydrogenase [NAD(+)] to synthesize sn-glycerol 3-phosphate. Second, the mitochondrial outer membrane enzyme glycerol-3-phosphate acyltransferase esterifies an acyl-group to the sn-1 position of sn-glycerol 3-phosphate to form 1-acyl-sn-glycerol 3-phosphate (lysophosphatidic acid or LPA). The next three steps are localized to the endoplasmic reticulum membrane. The enzyme 1-acyl-sn-glycerol-3-phosphate acyltransferase converts LPA into phosphatidic acid (1,2-diacyl-sn-glycerol 3-phosphate) by esterifying an acyl-group to the sn-2 position of the glycerol backbone. Next, phosphatidate phosphatase catalyzes the conversion of phosphatidic acid into diacylglycerol. Last, the enzyme diacylglycerol O-acyltransferase synthesizes triacylglycerol from diacylglycerol and a fatty acyl-CoA.

Proteins:
Probable glycerol-3-phosphate dehydrogenase 2 (gpdh-2, P34517); O-acyltransferase (mboa-2, Q9NCE1); LiPIN (Mammalian lipodystrophy associated) homolog (lpin-1, Q9XXT5); Putative 1-acyl-sn-glycerol-3-phosphate acyltransferase acl-1 (acl-1, Q93841); Probable glycerol-3-phosphate acyltransferase, mitochondrial (acl-6, Q22949)

Metabolites:
Coenzyme A; DG(i-17:0/i-17:0/0:0); Dihydroxyacetone phosphate; Glycerol 3-phosphate; Hydrogen Ion; Isoheptadecanoyl-CoA; LPA(i-17:0/0:0); NAD; NADH; PA(i-17:0/i-17:0); Phosphate; TG(i-17:0/i-17:0/i-17:0); Water

Reactions:
1. NADH + Dihydroxyacetone phosphate + Hydrogen Ion => NAD + Glycerol 3-phosphate; catalyst: Glycerol-3-phosphate dehydrogenase [NAD(+)], cytoplasmic (gpdh-2)
2. Isoheptadecanoyl-CoA + Glycerol 3-phosphate => Coenzyme A + LPA(i-17:0/0:0); catalyst: Probable glycerol-3-phosphate acyltransferase, mitochondrial (acl-6)
3. Transport: LPA(i-17:0/0:0) [Mitochondrial Outer Membrane] => LPA(i-17:0/0:0) [Endoplasmic Reticulum Membrane]
4. LPA(i-17:0/0:0) + Isoheptadecanoyl-CoA => Coenzyme A + PA(i-17:0/i-17:0); catalyst: Putative 1-acyl-sn-glycerol-3-phosphate acyltransferase acl-1 (acl-1)
5. Water + PA(i-17:0/i-17:0) => DG(i-17:0/i-17:0/0:0) + Phosphate; catalyst: LiPIN (Mammalian lipodystrophy associated) homolog (lpin-1)
6. DG(i-17:0/i-17:0/0:0) + Isoheptadecanoyl-CoA => Coenzyme A + TG(i-17:0/i-17:0/i-17:0); catalyst: O-acyltransferase (mboa-2)

Linked pathways:
Glycolysis via Dihydroxyacetone phosphate

References:
PMID 8944226, PMID 28978773, PMID 26121959, PMID 7906398, PMID 9851916, PMID 11171173

Pathway: De Novo Triacylglycerol Biosynthesis TG(i-17:0/i-17:0/i-17:0) (SMP0085949, PW086968)